Thiamine metabolism in Streptococcus mutans G123
Subsystem of AGORA2 Streptococcus mutans G123, a genome-scale metabolic model of Streptococcus mutans G123, version 2.01. It holds 6 reactions and 7 genes.

1. tRNA uracil 4-sulfurtransferase (THII)
   Adenylyl-[ThiS protein] + S-sulfanylcysteine-[IscS protein] + NADPH <-> AMP + HS-[IscS protein] + NADP+ + Thiocarboxy-[ThiS protein]  (cytosol)
   Genes: 857134.3.1412_21.peg

2. Thiamine-Triphosphatase (THMTP), EC 3.6.1.28
   H2O + thiamine(1+) triphosphate(4-) -> H+ + phosphate + Thiamine diphosphate  (cytosol)
   Genes: hisE
   KEGG R00618; MetaNetX MNXR104825

3. thiazole phosphate synthesis (THZPSN)
   ATP + L-cysteine + 1-deoxy-D-xylulose 5-phosphate + L-tyrosine -> 4-Hydroxy-benzyl alcohol + 4-Methyl-5-(2-phosphoethyl)-thiazole + L-alanine + AMP + CO2 + H2O + H+ + Diphosphate  (cytosol)
   Genes: unknown genes and SMU61_RS08145 and unknown gene
   MetaNetX MNXR69971

4. Thiamin Pyrophosphokinase (Ec 2.7.6.2) (TMDPK)
   ATP + Thiamin -> AMP + H+ + Thiamine diphosphate  (cytosol)
   Genes: SMU61_RS03600
   KEGG R00619; MetaNetX MNXR104886

5. thiaminase (TMN), EC 3.5.99.2
   H2O + Thiamin -> 4-Amino-5-hydroxymethyl-2-methylpyrimidine + 4-Methyl-5-(2-hydroxyethyl)-thiazole + H+  (cytosol)
   Genes: SMU61_RS04930
   MetaNetX MNXR5106

6. thiamine-phosphate kinase (TMPK), EC 2.7.4.16
   ATP + Thiamin monophosphate -> ADP + Thiamine diphosphate  (cytosol)
   Genes: WP_002283361.1 or SMU61_RS00395

Genes: 857134.3.1412_21.peg, hisE, SMU61_RS08145, SMU61_RS03600, SMU61_RS04930, WP_002283361.1, SMU61_RS00395